# Metabolic pathways - Halanaerobium hydrogeniformans (part 1 of 5)
KEGG pathway has01100
Organism: Halanaerobium hydrogeniformans (Prokaryotes > Bacteria > Clostridia > Halanaerobium)
Derived from the reference map by orthology, which does not show that the pathway is active here.
Class: Pathway map

## Fatty acid biosynthesis, elongation (module M00083, complete in this genome)
1. Acetyl-[acyl-carrier protein] + Malonyl-[acyl-carrier protein] <=> Acetoacetyl-[acp]. Acetyl-[acyl-carrier protein] + Malonyl-[acyl-carrier protein] <=> Acetoacetyl-[acp] + CO2 + Acyl-carrier protein (R04355, EC 2.3.1.179). Catalysed by 3-oxoacyl-[acyl-carrier-protein] synthase II: Halsa_1107.
2. Acetoacetyl-[acp] <=> (3R)-3-Hydroxybutanoyl-[acyl-carrier protein]. (3R)-3-Hydroxybutanoyl-[acyl-carrier protein] + NADP+ <=> Acetoacetyl-[acp] + NADPH + H+ (R04533, EC 1.1.1.100). Catalysed by 3-oxoacyl-[acyl-carrier protein] reductase: Halsa_0313, Halsa_0569, Halsa_0678, Halsa_1550.
3. (3R)-3-Hydroxybutanoyl-[acyl-carrier protein] <=> But-2-enoyl-[acyl-carrier protein]. (3R)-3-Hydroxybutanoyl-[acyl-carrier protein] <=> But-2-enoyl-[acyl-carrier protein] + H2O (R04428, EC 4.2.1.59). Catalysed by 3-hydroxyacyl-[acyl-carrier-protein] dehydratase: Halsa_0421.
4. But-2-enoyl-[acyl-carrier protein] <=> Butyryl-[acp]. Butyryl-[acp] + NAD+ <=> But-2-enoyl-[acyl-carrier protein] + NADH + H+ (R04429, EC 1.3.1.9). Catalysed by enoyl-[acyl-carrier protein] reductase II: Halsa_1551.
5. Butyryl-[acp] + Malonyl-[acyl-carrier protein] <=> 3-Oxohexanoyl-[acp]. Butyryl-[acp] + Malonyl-[acyl-carrier protein] <=> 3-Oxohexanoyl-[acp] + CO2 + Acyl-carrier protein (R04952, EC 2.3.1.179). Catalysed by 3-oxoacyl-[acyl-carrier-protein] synthase II: Halsa_1107.
6. 3-Oxohexanoyl-[acp] <=> (3R)-3-Hydroxyhexanoyl-[acyl-carrier protein]. (3R)-3-Hydroxyhexanoyl-[acyl-carrier protein] + NADP+ <=> 3-Oxohexanoyl-[acp] + NADPH + H+ (R04953, EC 1.1.1.100). Catalysed by 3-oxoacyl-[acyl-carrier protein] reductase: Halsa_0313, Halsa_0569, Halsa_0678, Halsa_1550.
7. (3R)-3-Hydroxyhexanoyl-[acyl-carrier protein] <=> trans-Hex-2-enoyl-[acp]. (3R)-3-Hydroxyhexanoyl-[acyl-carrier protein] <=> trans-Hex-2-enoyl-[acp] + H2O (R04954, EC 4.2.1.59). Catalysed by 3-hydroxyacyl-[acyl-carrier-protein] dehydratase: Halsa_0421.
8. trans-Hex-2-enoyl-[acp] <=> Hexanoyl-[acp]. Hexanoyl-[acp] + NAD+ <=> trans-Hex-2-enoyl-[acp] + NADH + H+ (R04955, EC 1.3.1.9). Catalysed by enoyl-[acyl-carrier protein] reductase II: Halsa_1551.
9. Hexanoyl-[acp] + Malonyl-[acyl-carrier protein] <=> 3-Oxooctanoyl-[acp]. Hexanoyl-[acp] + Malonyl-[acyl-carrier protein] <=> 3-Oxooctanoyl-[acp] + CO2 + Acyl-carrier protein (R04957, EC 2.3.1.179). Catalysed by 3-oxoacyl-[acyl-carrier-protein] synthase II: Halsa_1107.
10. 3-Oxooctanoyl-[acp] <=> (3R)-3-Hydroxyoctanoyl-[acyl-carrier protein]. (3R)-3-Hydroxyoctanoyl-[acyl-carrier protein] + NADP+ <=> 3-Oxooctanoyl-[acp] + NADPH + H+ (R04536, EC 1.1.1.100). Catalysed by 3-oxoacyl-[acyl-carrier protein] reductase: Halsa_0313, Halsa_0569, Halsa_0678, Halsa_1550.
11. (3R)-3-Hydroxyoctanoyl-[acyl-carrier protein] <=> trans-Oct-2-enoyl-[acp]. (3R)-3-Hydroxyoctanoyl-[acyl-carrier protein] <=> trans-Oct-2-enoyl-[acp] + H2O (R04537, EC 4.2.1.59). Catalysed by 3-hydroxyacyl-[acyl-carrier-protein] dehydratase: Halsa_0421.
12. trans-Oct-2-enoyl-[acp] <=> Octanoyl-[acp]. Octanoyl-[acp] + NAD+ <=> trans-Oct-2-enoyl-[acp] + NADH + H+ (R04958, EC 1.3.1.9). Catalysed by enoyl-[acyl-carrier protein] reductase II: Halsa_1551.
13. Octanoyl-[acp] + Malonyl-[acyl-carrier protein] <=> 3-Oxodecanoyl-[acp]. Octanoyl-[acp] + Malonyl-[acyl-carrier protein] <=> 3-Oxodecanoyl-[acp] + CO2 + Acyl-carrier protein (R04960, EC 2.3.1.179). Catalysed by 3-oxoacyl-[acyl-carrier-protein] synthase II: Halsa_1107.
14. 3-Oxodecanoyl-[acp] <=> (3R)-3-Hydroxydecanoyl-[acyl-carrier protein]. (3R)-3-Hydroxydecanoyl-[acyl-carrier protein] + NADP+ <=> 3-Oxodecanoyl-[acp] + NADPH (R04534, EC 1.1.1.100). Catalysed by 3-oxoacyl-[acyl-carrier protein] reductase: Halsa_0313, Halsa_0569, Halsa_0678, Halsa_1550.
15. (3R)-3-Hydroxydecanoyl-[acyl-carrier protein] <=> trans-Dec-2-enoyl-[acp]. (3R)-3-Hydroxydecanoyl-[acyl-carrier protein] <=> trans-Dec-2-enoyl-[acp] + H2O (R04535, EC 4.2.1.59). Catalysed by 3-hydroxyacyl-[acyl-carrier-protein] dehydratase: Halsa_0421.
16. trans-Dec-2-enoyl-[acp] <=> Decanoyl-[acp]. Decanoyl-[acp] + NAD+ <=> trans-Dec-2-enoyl-[acp] + NADH + H+ (R04961, EC 1.3.1.9). Catalysed by enoyl-[acyl-carrier protein] reductase II: Halsa_1551.
17. Decanoyl-[acp] + Malonyl-[acyl-carrier protein] <=> 3-Oxododecanoyl-[acp]. Decanoyl-[acp] + Malonyl-[acyl-carrier protein] <=> 3-Oxododecanoyl-[acp] + CO2 + Acyl-carrier protein (R04963, EC 2.3.1.179). Catalysed by 3-oxoacyl-[acyl-carrier-protein] synthase II: Halsa_1107.
18. 3-Oxododecanoyl-[acp] <=> (3R)-3-Hydroxydodecanoyl-[acyl-carrier protein]. (3R)-3-Hydroxydodecanoyl-[acyl-carrier protein] + NADP+ <=> 3-Oxododecanoyl-[acp] + NADPH + H+ (R04964, EC 1.1.1.100). Catalysed by 3-oxoacyl-[acyl-carrier protein] reductase: Halsa_0313, Halsa_0569, Halsa_0678, Halsa_1550.
19. (3R)-3-Hydroxydodecanoyl-[acyl-carrier protein] <=> trans-Dodec-2-enoyl-[acp]. (3R)-3-Hydroxydodecanoyl-[acyl-carrier protein] <=> trans-Dodec-2-enoyl-[acp] + H2O (R04965, EC 4.2.1.59). Catalysed by 3-hydroxyacyl-[acyl-carrier-protein] dehydratase: Halsa_0421.
20. trans-Dodec-2-enoyl-[acp] <=> Dodecanoyl-[acyl-carrier protein]. Dodecanoyl-[acyl-carrier protein] + NAD+ <=> trans-Dodec-2-enoyl-[acp] + NADH + H+ (R04724, EC 1.3.1.9). Catalysed by enoyl-[acyl-carrier protein] reductase II: Halsa_1551.
21. Dodecanoyl-[acyl-carrier protein] + Malonyl-[acyl-carrier protein] <=> 3-Oxotetradecanoyl-[acp]. Dodecanoyl-[acyl-carrier protein] + Malonyl-[acyl-carrier protein] <=> 3-Oxotetradecanoyl-[acp] + CO2 + Acyl-carrier protein (R04726, EC 2.3.1.179). Catalysed by 3-oxoacyl-[acyl-carrier-protein] synthase II: Halsa_1107.
22. 3-Oxotetradecanoyl-[acp] <=> (3R)-3-Hydroxytetradecanoyl-[acyl-carrier protein]. (3R)-3-Hydroxytetradecanoyl-[acyl-carrier protein] + NADP+ <=> 3-Oxotetradecanoyl-[acp] + NADPH + H+ (R04566, EC 1.1.1.100). Catalysed by 3-oxoacyl-[acyl-carrier protein] reductase: Halsa_0313, Halsa_0569, Halsa_0678, Halsa_1550.
23. (3R)-3-Hydroxytetradecanoyl-[acyl-carrier protein] <=> trans-Tetradec-2-enoyl-[acp]. (3R)-3-Hydroxytetradecanoyl-[acyl-carrier protein] <=> trans-Tetradec-2-enoyl-[acp] + H2O (R04568, EC 4.2.1.59). Catalysed by 3-hydroxyacyl-[acyl-carrier-protein] dehydratase: Halsa_0421.
24. trans-Tetradec-2-enoyl-[acp] <=> Tetradecanoyl-[acp]. Tetradecanoyl-[acp] + NAD+ <=> trans-Tetradec-2-enoyl-[acp] + NADH + H+ (R04966, EC 1.3.1.9). Catalysed by enoyl-[acyl-carrier protein] reductase II: Halsa_1551.
25. Tetradecanoyl-[acp] + Malonyl-[acyl-carrier protein] <=> 3-Oxohexadecanoyl-[acp]. Tetradecanoyl-[acp] + Malonyl-[acyl-carrier protein] <=> 3-Oxohexadecanoyl-[acp] + CO2 + Acyl-carrier protein (R04968, EC 2.3.1.179). Catalysed by 3-oxoacyl-[acyl-carrier-protein] synthase II: Halsa_1107.
26. 3-Oxohexadecanoyl-[acp] <=> (3R)-3-Hydroxypalmitoyl-[acyl-carrier protein]. (3R)-3-Hydroxypalmitoyl-[acyl-carrier protein] + NADP+ <=> 3-Oxohexadecanoyl-[acp] + NADPH + H+ (R04543, EC 1.1.1.100). Catalysed by 3-oxoacyl-[acyl-carrier protein] reductase: Halsa_0313, Halsa_0569, Halsa_0678, Halsa_1550.
27. (3R)-3-Hydroxypalmitoyl-[acyl-carrier protein] <=> trans-Hexadec-2-enoyl-[acp]. (3R)-3-Hydroxypalmitoyl-[acyl-carrier protein] <=> trans-Hexadec-2-enoyl-[acp] + H2O (R04544, EC 4.2.1.59). Catalysed by 3-hydroxyacyl-[acyl-carrier-protein] dehydratase: Halsa_0421.
28. trans-Hexadec-2-enoyl-[acp] <=> Hexadecanoyl-[acp]. Hexadecanoyl-[acp] + NAD+ <=> trans-Hexadec-2-enoyl-[acp] + NADH + H+ (R04969, EC 1.3.1.9). Catalysed by enoyl-[acyl-carrier protein] reductase II: Halsa_1551.

## Valine/isoleucine biosynthesis, pyruvate => valine / 2-oxobutanoate => isoleucine (module M00019, complete in this genome)
1. Pyruvate <=> (S)-2-Acetolactate. (S)-2-Acetolactate + CO2 <=> 2 Pyruvate (R00226, EC 2.2.1.6). Catalysed by acetolactate synthase I/II/III large subunit: Halsa_1147, Halsa_1426; acetolactate synthase I/III small subunit: Halsa_1425.
2. (S)-2-Acetolactate <=> 3-Hydroxy-3-methyl-2-oxobutanoic acid (R05071, EC 1.1.1.86). Catalysed by ketol-acid reductoisomerase: Halsa_1424.
3. 3-Hydroxy-3-methyl-2-oxobutanoic acid => (R)-2,3-Dihydroxy-3-methylbutanoate. (R)-2,3-Dihydroxy-3-methylbutanoate + NADP+ <=> 3-Hydroxy-3-methyl-2-oxobutanoic acid + NADPH + H+ (R04440, EC 1.1.1.86). Catalysed by ketol-acid reductoisomerase: Halsa_1424.
- Alternative to steps 2-3: (S)-2-Acetolactate => (R)-2,3-Dihydroxy-3-methylbutanoate. (R)-2,3-Dihydroxy-3-methylbutanoate + NADP+ <=> (S)-2-Acetolactate + NADPH + H+ (R04439, EC 1.1.1.86). Catalysed by ketol-acid reductoisomerase: Halsa_1424.
4. (R)-2,3-Dihydroxy-3-methylbutanoate <=> 3-Methyl-2-oxobutanoic acid. (R)-2,3-Dihydroxy-3-methylbutanoate <=> 3-Methyl-2-oxobutanoic acid + H2O (R04441, EC 4.2.1.9). Catalysed by dihydroxy-acid dehydratase: Halsa_1427.
5. 3-Methyl-2-oxobutanoic acid <=> L-Valine. L-Valine + 2-Oxoglutarate <=> 3-Methyl-2-oxobutanoic acid + L-Glutamate (R01214, EC 2.6.1.42). Catalysed by branched-chain amino acid aminotransferase: Halsa_0264, Halsa_1428.
6. New starting compound: 2-Oxobutanoate <=> (S)-2-Aceto-2-hydroxybutanoate. Pyruvate + 2-Oxobutanoate <=> (S)-2-Aceto-2-hydroxybutanoate + CO2 (R08648, EC 2.2.1.6). Catalysed by acetolactate synthase I/II/III large subunit: Halsa_1147, Halsa_1426; acetolactate synthase I/III small subunit: Halsa_1425.
7. (S)-2-Aceto-2-hydroxybutanoate <=> (R)-3-Hydroxy-3-methyl-2-oxopentanoate (R05069, EC 1.1.1.86). Catalysed by ketol-acid reductoisomerase: Halsa_1424.
8. (R)-3-Hydroxy-3-methyl-2-oxopentanoate => (R)-2,3-Dihydroxy-3-methylpentanoate. (R)-2,3-Dihydroxy-3-methylpentanoate + NADP+ <=> (R)-3-Hydroxy-3-methyl-2-oxopentanoate + NADPH + H+ (R05068, EC 1.1.1.86). Catalysed by ketol-acid reductoisomerase: Halsa_1424.
9. (R)-2,3-Dihydroxy-3-methylpentanoate <=> (S)-3-Methyl-2-oxopentanoic acid. (R)-2,3-Dihydroxy-3-methylpentanoate <=> (S)-3-Methyl-2-oxopentanoic acid + H2O (R05070, EC 4.2.1.9). Catalysed by dihydroxy-acid dehydratase: Halsa_1427.
10. (S)-3-Methyl-2-oxopentanoic acid <=> L-Isoleucine. L-Isoleucine + 2-Oxoglutarate <=> (S)-3-Methyl-2-oxopentanoic acid + L-Glutamate (R02199, EC 2.6.1.42). Catalysed by branched-chain amino acid aminotransferase: Halsa_0264, Halsa_1428.

## De novo purine biosynthesis, PRPP + glutamine => IMP (module M00048, complete in this genome)
1. 5-Phospho-alpha-D-ribose 1-diphosphate + L-Glutamine <=> 5-Phosphoribosylamine. 5-Phosphoribosylamine + Diphosphate + L-Glutamate <=> L-Glutamine + 5-Phospho-alpha-D-ribose 1-diphosphate + H2O (R01072, EC 2.4.2.14). Catalysed by amidophosphoribosyltransferase: Halsa_2249.
2. 5-Phosphoribosylamine <=> 5'-Phosphoribosylglycinamide. ATP + 5-Phosphoribosylamine + Glycine <=> ADP + Orthophosphate + 5'-Phosphoribosylglycinamide (R04144, EC 6.3.4.13). Catalysed by phosphoribosylamine---glycine ligase: Halsa_2254, Halsa_2346.
3. 5'-Phosphoribosylglycinamide <=> 5'-Phosphoribosyl-N-formylglycinamide. 10-Formyltetrahydrofolate + 5'-Phosphoribosylglycinamide <=> Tetrahydrofolate + 5'-Phosphoribosyl-N-formylglycinamide (R04325, EC 2.1.2.2). Catalysed by phosphoribosylglycinamide formyltransferase 1: Halsa_2247.
4. 5'-Phosphoribosyl-N-formylglycinamide <=> 2-(Formamido)-N1-(5'-phosphoribosyl)acetamidine. ATP + 5'-Phosphoribosyl-N-formylglycinamide + L-Glutamine + H2O <=> ADP + Orthophosphate + 2-(Formamido)-N1-(5'-phosphoribosyl)acetamidine + L-Glutamate (R04463, EC 6.3.5.3). Catalysed by phosphoribosylformylglycinamidine synthase: Halsa_2023.
5. 2-(Formamido)-N1-(5'-phosphoribosyl)acetamidine <=> Aminoimidazole ribotide. ATP + 2-(Formamido)-N1-(5'-phosphoribosyl)acetamidine <=> ADP + Orthophosphate + Aminoimidazole ribotide (R04208, EC 6.3.3.1). Catalysed by phosphoribosylformylglycinamidine cyclo-ligase: Halsa_2248.
6. Aminoimidazole ribotide <=> 5-Carboxyamino-1-(5-phospho-D-ribosyl)imidazole. ATP + Aminoimidazole ribotide + HCO3- <=> ADP + Orthophosphate + 5-Carboxyamino-1-(5-phospho-D-ribosyl)imidazole (R07404, EC 6.3.4.18). Catalysed by 5-(carboxyamino)imidazole ribonucleotide synthase: Halsa_2253.
7. 5-Carboxyamino-1-(5-phospho-D-ribosyl)imidazole <=> 1-(5-Phospho-D-ribosyl)-5-amino-4-imidazolecarboxylate (R07405, EC 5.4.99.18). Catalysed by 5-(carboxyamino)imidazole ribonucleotide mutase: Halsa_2252.
8. 1-(5-Phospho-D-ribosyl)-5-amino-4-imidazolecarboxylate <=> 1-(5'-Phosphoribosyl)-5-amino-4-(N-succinocarboxamide)-imidazole. ATP + 1-(5-Phospho-D-ribosyl)-5-amino-4-imidazolecarboxylate + L-Aspartate <=> ADP + Orthophosphate + 1-(5'-Phosphoribosyl)-5-amino-4-(N-succinocarboxamide)-imidazole (R04591, EC 6.3.2.6). Catalysed by phosphoribosylaminoimidazole-succinocarboxamide synthase: Halsa_0102, Halsa_2250.
9. 1-(5'-Phosphoribosyl)-5-amino-4-(N-succinocarboxamide)-imidazole <=> 1-(5'-Phosphoribosyl)-5-amino-4-imidazolecarboxamide. 1-(5'-Phosphoribosyl)-5-amino-4-(N-succinocarboxamide)-imidazole <=> Fumarate + 1-(5'-Phosphoribosyl)-5-amino-4-imidazolecarboxamide (R04559, EC 4.3.2.2). Catalysed by adenylosuccinate lyase: Halsa_2251, Halsa_2348.
10. 1-(5'-Phosphoribosyl)-5-amino-4-imidazolecarboxamide <=> 1-(5'-Phosphoribosyl)-5-formamido-4-imidazolecarboxamide. 10-Formyltetrahydrofolate + 1-(5'-Phosphoribosyl)-5-amino-4-imidazolecarboxamide <=> Tetrahydrofolate + 1-(5'-Phosphoribosyl)-5-formamido-4-imidazolecarboxamide (R04560, EC 2.1.2.3). Catalysed by phosphoribosylaminoimidazolecarboxamide formyltransferase / IMP cyclohydrolase: Halsa_2246.
11. 1-(5'-Phosphoribosyl)-5-formamido-4-imidazolecarboxamide <=> IMP. IMP + H2O <=> 1-(5'-Phosphoribosyl)-5-formamido-4-imidazolecarboxamide (R01127, EC 3.5.4.10). Catalysed by phosphoribosylaminoimidazolecarboxamide formyltransferase / IMP cyclohydrolase: Halsa_2246.

## Histidine biosynthesis, PRPP => histidine (module M00026, complete in this genome)
1. 5-Phospho-alpha-D-ribose 1-diphosphate <=> 1-(5-Phospho-D-ribosyl)-ATP. 1-(5-Phospho-D-ribosyl)-ATP + Diphosphate <=> ATP + 5-Phospho-alpha-D-ribose 1-diphosphate (R01071, EC 2.4.2.17). Catalysed by ATP phosphoribosyltransferase: Halsa_2270; ATP phosphoribosyltransferase regulatory subunit: Halsa_2271.
2. 1-(5-Phospho-D-ribosyl)-ATP <=> Phosphoribosyl-AMP. 1-(5-Phospho-D-ribosyl)-ATP + H2O <=> Phosphoribosyl-AMP + Diphosphate (R04035, EC 3.6.1.31). Catalysed by phosphoribosyl-AMP cyclohydrolase / phosphoribosyl-ATP pyrophosphohydrolase: Halsa_2263.
3. Phosphoribosyl-AMP <=> 5-(5-Phospho-D-ribosylaminoformimino)-1-(5-phosphoribosyl)-imidazole-4-carboxamide. Phosphoribosyl-AMP + H2O <=> 5-(5-Phospho-D-ribosylaminoformimino)-1-(5-phosphoribosyl)-imidazole-4-carboxamide (R04037, EC 3.5.4.19). Catalysed by phosphoribosyl-AMP cyclohydrolase / phosphoribosyl-ATP pyrophosphohydrolase: Halsa_2263.
4. 5-(5-Phospho-D-ribosylaminoformimino)-1-(5-phosphoribosyl)-imidazole-4-carboxamide <=> N-(5'-Phospho-D-1'-ribulosylformimino)-5-amino-1-(5''-phospho-D-ribosyl)-4-imidazolecarboxamide (R04640, EC 5.3.1.16). Catalysed by phosphoribosylformimino-5-aminoimidazole carboxamide ribotide isomerase: Halsa_2265.
5. N-(5'-Phospho-D-1'-ribulosylformimino)-5-amino-1-(5''-phospho-D-ribosyl)-4-imidazolecarboxamide <=> D-erythro-1-(Imidazol-4-yl)glycerol 3-phosphate. N-(5'-Phospho-D-1'-ribulosylformimino)-5-amino-1-(5''-phospho-D-ribosyl)-4-imidazolecarboxamide + L-Glutamine <=> D-erythro-1-(Imidazol-4-yl)glycerol 3-phosphate + 1-(5'-Phosphoribosyl)-5-amino-4-imidazolecarboxamide + L-Glutamate (R04558, EC 4.3.2.10). Catalysed by imidazole glycerol-phosphate synthase subunit HisF: Halsa_2264; imidazole glycerol-phosphate synthase subunit HisH: Halsa_2266.
6. D-erythro-1-(Imidazol-4-yl)glycerol 3-phosphate <=> 3-(Imidazol-4-yl)-2-oxopropyl phosphate. D-erythro-1-(Imidazol-4-yl)glycerol 3-phosphate <=> 3-(Imidazol-4-yl)-2-oxopropyl phosphate + H2O (R03457, EC 4.2.1.19). Catalysed by imidazoleglycerol-phosphate dehydratase: Halsa_2267.
7. 3-(Imidazol-4-yl)-2-oxopropyl phosphate <=> L-Histidinol phosphate. L-Histidinol phosphate + 2-Oxoglutarate <=> 3-(Imidazol-4-yl)-2-oxopropyl phosphate + L-Glutamate (R03243, EC 2.6.1.9). Catalysed by histidinol-phosphate aminotransferase: Halsa_0369, Halsa_2268.
8. L-Histidinol phosphate <=> L-Histidinol. L-Histidinol phosphate + H2O <=> L-Histidinol + Orthophosphate (R03013, EC 3.1.3.15). Catalysed by histidinol-phosphatase (PHP family): Halsa_2272.
9. L-Histidinol <=> L-Histidinal. L-Histidinol + NAD+ <=> L-Histidinal + NADH + H+ (R03012, EC 1.1.1.23). Catalysed by histidinol dehydrogenase: Halsa_2269.
10. L-Histidinal <=> L-Histidine. L-Histidinal + H2O + NAD+ <=> L-Histidine + NADH + H+ (R01163, EC 1.1.1.23). Catalysed by histidinol dehydrogenase: Halsa_2269.

## Glycolysis (Embden-Meyerhof pathway), glucose => pyruvate (module M00001, complete in this genome)
1. alpha-D-Glucose <=> alpha-D-Glucose 6-phosphate. ATP + alpha-D-Glucose <=> ADP + alpha-D-Glucose 6-phosphate (R01786, EC 2.7.1.2). Catalysed by glucokinase: Halsa_0834.
2. alpha-D-Glucose 6-phosphate <=> D-Fructose 6-phosphate (R13199, EC 5.3.1.9). Catalysed by glucose-6-phosphate isomerase: Halsa_2143.
3. D-Fructose 6-phosphate <=> D-Fructose 1,6-bisphosphate. ATP + D-Fructose 6-phosphate <=> ADP + D-Fructose 1,6-bisphosphate (R00756, EC 2.7.1.11). Catalysed by 6-phosphofructokinase 1: Halsa_1817; 6-phosphofructokinase 2: Halsa_1502; ATP-dependent phosphofructokinase / diphosphate-dependent phosphofructokinase: Halsa_0309.
4. D-Fructose 1,6-bisphosphate <=> Glycerone phosphate + D-Glyceraldehyde 3-phosphate (R01068, EC 4.1.2.13). Catalysed by fructose-bisphosphate aldolase, class I: Halsa_0310, Halsa_0314; fructose-bisphosphate aldolase, class II: Halsa_0384.
5. Glycerone phosphate <=> D-Glyceraldehyde 3-phosphate. D-Glyceraldehyde 3-phosphate <=> Glycerone phosphate (R01015, EC 5.3.1.1). Catalysed by triosephosphate isomerase (TIM): Halsa_0844.
6. D-Glyceraldehyde 3-phosphate <=> 3-Phospho-D-glyceroyl phosphate. D-Glyceraldehyde 3-phosphate + Orthophosphate + NAD+ <=> 3-Phospho-D-glyceroyl phosphate + NADH + H+ (R01061, EC 1.2.1.12). Catalysed by glyceraldehyde 3-phosphate dehydrogenase (phosphorylating): Halsa_0842.
7. 3-Phospho-D-glyceroyl phosphate <=> 3-Phospho-D-glycerate. ATP + 3-Phospho-D-glycerate <=> ADP + 3-Phospho-D-glyceroyl phosphate (R01512, EC 2.7.2.3). Catalysed by phosphoglycerate kinase: Halsa_0843.
8. 3-Phospho-D-glycerate <=> 2-Phospho-D-glycerate. 2-Phospho-D-glycerate <=> 3-Phospho-D-glycerate (R01518, EC 5.4.2.11, 5.4.2.12). Catalysed by 2,3-bisphosphoglycerate-dependent phosphoglycerate mutase: Halsa_1755; 2,3-bisphosphoglycerate-independent phosphoglycerate mutase: Halsa_0845.
9. 2-Phospho-D-glycerate <=> Phosphoenolpyruvate. 2-Phospho-D-glycerate <=> Phosphoenolpyruvate + H2O (R00658, EC 4.2.1.11). Catalysed by enolase 1/2/3: Halsa_0846.
10. Phosphoenolpyruvate <=> Pyruvate. ATP + Pyruvate <=> ADP + Phosphoenolpyruvate (R00200, EC 2.7.1.40). Catalysed by pyruvate kinase: Halsa_1816.

## Shikimate pathway, phosphoenolpyruvate + erythrose-4P => chorismate (module M00022, complete in this genome)
1. Phosphoenolpyruvate + D-Erythrose 4-phosphate <=> 2-Dehydro-3-deoxy-D-arabino-heptonate 7-phosphate. Phosphoenolpyruvate + D-Erythrose 4-phosphate + H2O <=> 2-Dehydro-3-deoxy-D-arabino-heptonate 7-phosphate + Orthophosphate (R01826, EC 2.5.1.54). Catalysed by 3-deoxy-7-phosphoheptulonate synthase: Halsa_0366, Halsa_0370.
2. 2-Dehydro-3-deoxy-D-arabino-heptonate 7-phosphate <=> 3-Dehydroquinate. 2-Dehydro-3-deoxy-D-arabino-heptonate 7-phosphate <=> 3-Dehydroquinate + Orthophosphate (R03083, EC 4.2.3.4). Catalysed by shikimate kinase / 3-dehydroquinate synthase: Halsa_1405.
3. 3-Dehydroquinate <=> 3-Dehydroshikimate. 3-Dehydroquinate <=> 3-Dehydroshikimate + H2O (R03084, EC 4.2.1.10). Catalysed by 3-dehydroquinate dehydratase II: Halsa_1404.
4. 3-Dehydroshikimate <=> Shikimate. Shikimate + NADP+ <=> 3-Dehydroshikimate + NADPH + H+ (R02413, EC 1.1.1.25). Catalysed by shikimate dehydrogenase: Halsa_1449.
5. Shikimate <=> Shikimate 3-phosphate. ATP + Shikimate <=> ADP + Shikimate 3-phosphate (R02412, EC 2.7.1.71). Catalysed by shikimate kinase / 3-dehydroquinate synthase: Halsa_1405.
6. Shikimate 3-phosphate <=> 5-O-(1-Carboxyvinyl)-3-phosphoshikimate. Phosphoenolpyruvate + Shikimate 3-phosphate <=> Orthophosphate + 5-O-(1-Carboxyvinyl)-3-phosphoshikimate (R03460, EC 2.5.1.19). Catalysed by 3-phosphoshikimate 1-carboxyvinyltransferase: Halsa_0368.
7. 5-O-(1-Carboxyvinyl)-3-phosphoshikimate <=> Chorismate. 5-O-(1-Carboxyvinyl)-3-phosphoshikimate <=> Chorismate + Orthophosphate (R01714, EC 4.2.3.5). Catalysed by chorismate synthase: Halsa_0266, Halsa_0371.

## UDP-MurNAc biosynthesis, Fru-6P => UDP-MurNAc (module M00995, complete in this genome)
1. D-Fructose 6-phosphate <=> D-Glucosamine 6-phosphate. L-Glutamine + D-Fructose 6-phosphate <=> L-Glutamate + D-Glucosamine 6-phosphate (R00768, EC 2.6.1.16). Catalysed by glutamine---fructose-6-phosphate transaminase (isomerizing): Halsa_1879.
2. D-Glucosamine 6-phosphate <=> alpha-D-Glucosamine 1-phosphate. alpha-D-Glucosamine 1-phosphate <=> D-Glucosamine 6-phosphate (R02060, EC 5.4.2.10). Catalysed by phosphoglucosamine mutase: Halsa_1880.
3. alpha-D-Glucosamine 1-phosphate <=> N-Acetyl-alpha-D-glucosamine 1-phosphate. Acetyl-CoA + alpha-D-Glucosamine 1-phosphate <=> CoA + N-Acetyl-alpha-D-glucosamine 1-phosphate (R05332, EC 2.3.1.157). Catalysed by bifunctional UDP-N-acetylglucosamine pyrophosphorylase / glucosamine-1-phosphate N-acetyltransferase: Halsa_1997.
4. N-Acetyl-alpha-D-glucosamine 1-phosphate <=> UDP-N-acetyl-alpha-D-glucosamine. UTP + N-Acetyl-alpha-D-glucosamine 1-phosphate <=> Diphosphate + UDP-N-acetyl-alpha-D-glucosamine (R00416, EC 2.7.7.23). Catalysed by bifunctional UDP-N-acetylglucosamine pyrophosphorylase / glucosamine-1-phosphate N-acetyltransferase: Halsa_1997.
5. UDP-N-acetyl-alpha-D-glucosamine <=> UDP-N-acetyl-3-(1-carboxyvinyl)-D-glucosamine. Phosphoenolpyruvate + UDP-N-acetyl-alpha-D-glucosamine <=> UDP-N-acetyl-3-(1-carboxyvinyl)-D-glucosamine + Orthophosphate (R00660, EC 2.5.1.7). Catalysed by UDP-N-acetylglucosamine 1-carboxyvinyltransferase: Halsa_0407.
6. UDP-N-acetyl-3-(1-carboxyvinyl)-D-glucosamine <=> UDP-N-acetylmuramate. UDP-N-acetylmuramate + NAD+ <=> UDP-N-acetyl-3-(1-carboxyvinyl)-D-glucosamine + NADH + H+ (R03191, EC 1.3.1.98). Catalysed by UDP-N-acetylmuramate dehydrogenase: Halsa_2026. Alternatively: UDP-N-acetylmuramate + NADP+ <=> UDP-N-acetyl-3-(1-carboxyvinyl)-D-glucosamine + NADPH + H+ (R03192, EC 1.3.1.98). Catalysed by UDP-N-acetylmuramate dehydrogenase: Halsa_2026.

## Tryptophan biosynthesis, chorismate => tryptophan (module M00023, complete in this genome)
1. Chorismate <=> Anthranilate. Chorismate + Ammonia <=> Anthranilate + Pyruvate + H2O (R00985, EC 4.1.3.27). Catalysed by anthranilate synthase component I: Halsa_2159; anthranilate synthase component II: Halsa_2158. Alternatively: Chorismate + L-Glutamine <=> Anthranilate + Pyruvate + L-Glutamate (R00986, EC 4.1.3.27). Catalysed by anthranilate synthase component I: Halsa_2159; anthranilate synthase component II: Halsa_2158.
2. Anthranilate <=> N-(5-Phospho-D-ribosyl)anthranilate. N-(5-Phospho-D-ribosyl)anthranilate + Diphosphate <=> Anthranilate + 5-Phospho-alpha-D-ribose 1-diphosphate (R01073, EC 2.4.2.18). Catalysed by anthranilate phosphoribosyltransferase: Halsa_0268, Halsa_2157.
3. N-(5-Phospho-D-ribosyl)anthranilate <=> 1-(2-Carboxyphenylamino)-1-deoxy-D-ribulose 5-phosphate (R03509, EC 5.3.1.24). Catalysed by phosphoribosylanthranilate isomerase: Halsa_2155.
4. 1-(2-Carboxyphenylamino)-1-deoxy-D-ribulose 5-phosphate <=> Indoleglycerol phosphate. 1-(2-Carboxyphenylamino)-1-deoxy-D-ribulose 5-phosphate <=> Indoleglycerol phosphate + CO2 + H2O (R03508, EC 4.1.1.48). Catalysed by indole-3-glycerol phosphate synthase: Halsa_2156.
5. Indoleglycerol phosphate <=> L-Tryptophan. L-Serine + Indoleglycerol phosphate <=> L-Tryptophan + D-Glyceraldehyde 3-phosphate + H2O (R02722, EC 4.2.1.20). Catalysed by tryptophan synthase alpha chain: Halsa_0663, Halsa_2153; tryptophan synthase beta chain: Halsa_1239, Halsa_2154.

## Threonine biosynthesis, aspartate => homoserine => threonine (module M00018, complete in this genome)
1. L-Aspartate <=> 4-Phospho-L-aspartate. ATP + L-Aspartate <=> ADP + 4-Phospho-L-aspartate (R00480, EC 2.7.2.4). Catalysed by aspartate kinase: Halsa_1315.
2. 4-Phospho-L-aspartate <=> L-Aspartate 4-semialdehyde. L-Aspartate 4-semialdehyde + Orthophosphate + NADP+ <=> 4-Phospho-L-aspartate + NADPH + H+ (R02291, EC 1.2.1.11). Catalysed by aspartate-semialdehyde dehydrogenase: Halsa_1299.
3. L-Aspartate 4-semialdehyde <=> L-Homoserine. L-Homoserine + NAD+ <=> L-Aspartate 4-semialdehyde + NADH + H+ (R01773, EC 1.1.1.3). Catalysed by homoserine dehydrogenase: Halsa_1190, Halsa_1316. Alternatively: L-Homoserine + NADP+ <=> L-Aspartate 4-semialdehyde + NADPH + H+ (R01775, EC 1.1.1.3). Catalysed by homoserine dehydrogenase: Halsa_1190, Halsa_1316.
4. L-Homoserine <=> O-Phospho-L-homoserine. ATP + L-Homoserine <=> ADP + O-Phospho-L-homoserine (R01771, EC 2.7.1.39). Catalysed by homoserine kinase: Halsa_1317.
5. O-Phospho-L-homoserine <=> L-Threonine. O-Phospho-L-homoserine + H2O <=> L-Threonine + Orthophosphate (R01466, EC 4.2.3.1). Catalysed by threonine synthase: Halsa_1163, Halsa_2113.

## Glucuronate degradation, glucuronate => pyruvate + glyceraldehyde-3P (module M00061, complete in this genome)
1. D-Glucuronate <=> D-Fructuronate (R01482, EC 5.3.1.12). Catalysed by glucuronate isomerase: Halsa_0912.
2. D-Fructuronate <=> D-Mannonate. D-Mannonate + NAD+ <=> D-Fructuronate + NADH + H+ (R02454, EC 1.1.1.57). Catalysed by fructuronate reductase: Halsa_0906.
3. D-Mannonate <=> 2-Dehydro-3-deoxy-D-gluconate. D-Mannonate <=> 2-Dehydro-3-deoxy-D-gluconate + H2O (R05606, EC 4.2.1.8). Catalysed by mannonate dehydratase: Halsa_0905, Halsa_2367.
4. 2-Dehydro-3-deoxy-D-gluconate <=> 2-Dehydro-3-deoxy-6-phospho-D-gluconate. ATP + 2-Dehydro-3-deoxy-D-gluconate <=> ADP + 2-Dehydro-3-deoxy-6-phospho-D-gluconate (R01541, EC 2.7.1.45). Catalysed by 2-dehydro-3-deoxygluconokinase: Halsa_0025, Halsa_0026.
5. 2-Dehydro-3-deoxy-6-phospho-D-gluconate <=> Pyruvate + D-Glyceraldehyde 3-phosphate. 2-Dehydro-3-deoxy-6-phospho-D-gluconate <=> D-Glyceraldehyde 3-phosphate + Pyruvate (R05605, EC 4.1.2.14). Catalysed by 2-dehydro-3-deoxyphosphogluconate aldolase / (4S)-4-hydroxy-2-oxoglutarate aldolase: Halsa_0024.

## Citrate cycle, first carbon oxidation, oxaloacetate => 2-oxoglutarate (module M00010, complete in this genome)
1. Oxaloacetate + Acetyl-CoA <=> Citrate. Citrate + CoA <=> Acetyl-CoA + H2O + Oxaloacetate (R00351, EC 2.3.3.1, 2.3.3.5). Catalysed by citrate synthase: Halsa_1199.
2. Citrate <=> Isocitrate. Citrate <=> cis-Aconitate + H2O (R01325, EC 4.2.1.3). Catalysed by aconitate hydratase 2 / 2-methylisocitrate dehydratase: Halsa_2045. Then: Isocitrate <=> cis-Aconitate + H2O (R01900, EC 4.2.1.3). Catalysed by aconitate hydratase 2 / 2-methylisocitrate dehydratase: Halsa_2045. Alternatively: Citrate <=> Isocitrate (R01324, EC 4.2.1.3). Catalysed by aconitate hydratase 2 / 2-methylisocitrate dehydratase: Halsa_2045.
3. Isocitrate <=> 2-Oxoglutarate. Isocitrate + NAD+ <=> 2-Oxoglutarate + CO2 + NADH + H+ (R00709, EC 1.1.1.41). Catalysed by isocitrate dehydrogenase (NAD+): Halsa_2046.

## NAD biosynthesis, aspartate => quinolinate => NAD (module M00115, complete in this genome)
1. L-Aspartate <=> Iminoaspartate. L-Aspartate + Oxygen <=> Iminoaspartate + Hydrogen peroxide (R00481, EC 1.4.3.16). Catalysed by L-aspartate oxidase: Halsa_0361.
2. Iminoaspartate <=> Quinolinate. Quinolinate + 2 H2O + Orthophosphate <=> Iminoaspartate + Glycerone phosphate (R04292, EC 2.5.1.72). Catalysed by quinolinate synthase: Halsa_0360, Halsa_0363.
3. Quinolinate <=> Nicotinate D-ribonucleotide. Nicotinate D-ribonucleotide + Diphosphate + CO2 <=> Quinolinate + 5-Phospho-alpha-D-ribose 1-diphosphate (R03348, EC 2.4.2.19). Catalysed by nicotinate-nucleotide pyrophosphorylase (carboxylating): Halsa_0362.
4. Nicotinate D-ribonucleotide <=> Deamino-NAD+. ATP + Nicotinate D-ribonucleotide <=> Diphosphate + Deamino-NAD+ (R03005, EC 2.7.7.18). Catalysed by nicotinate-nucleotide adenylyltransferase: Halsa_1707.
5. Deamino-NAD+ <=> NAD+. ATP + Deamino-NAD+ + Ammonia <=> AMP + Diphosphate + NAD+ (R00189, EC 6.3.1.5). Catalysed by NAD+ synthase: Halsa_1145, Halsa_2141.

## Pentose phosphate pathway, non-oxidative phase, fructose-6P => ribose-5P (module M00007, complete in this genome)
1. D-Fructose 6-phosphate + D-Glyceraldehyde 3-phosphate <=> D-Erythrose 4-phosphate + D-Xylulose 5-phosphate (R01067, EC 2.2.1.1). Catalysed by transketolase: Halsa_0676, Halsa_1111.
2. D-Erythrose 4-phosphate + D-Fructose 6-phosphate <=> Sedoheptulose 7-phosphate + D-Glyceraldehyde 3-phosphate. Sedoheptulose 7-phosphate + D-Glyceraldehyde 3-phosphate <=> D-Erythrose 4-phosphate + D-Fructose 6-phosphate (R08575, EC 2.2.1.2). Catalysed by transaldolase: Halsa_0675.
3. Sedoheptulose 7-phosphate + D-Glyceraldehyde 3-phosphate <=> D-Ribose 5-phosphate + D-Xylulose 5-phosphate (R01641, EC 2.2.1.1). Catalysed by transketolase: Halsa_0676, Halsa_1111.
4. D-Xylulose 5-phosphate <=> D-Ribulose 5-phosphate. D-Ribulose 5-phosphate <=> D-Xylulose 5-phosphate (R01529, EC 5.1.3.1). Catalysed by ribulose-phosphate 3-epimerase: Halsa_1572.
5. D-Ribulose 5-phosphate <=> D-Ribose 5-phosphate. D-Ribose 5-phosphate <=> D-Ribulose 5-phosphate (R01056, EC 5.3.1.6). Catalysed by ribose 5-phosphate isomerase A: Halsa_1086; ribose 5-phosphate isomerase B: Halsa_0674.

## Coenzyme A biosynthesis, pantothenate => CoA (module M00120, complete in this genome)
1. Pantothenate <=> D-4'-Phosphopantothenate. ATP + Pantothenate <=> ADP + D-4'-Phosphopantothenate (R03018, EC 2.7.1.33). Catalysed by type III pantothenate kinase: Halsa_1958.
2. D-4'-Phosphopantothenate <=> (R)-4'-Phosphopantothenoyl-L-cysteine. CTP + D-4'-Phosphopantothenate + L-Cysteine <=> CMP + Diphosphate + (R)-4'-Phosphopantothenoyl-L-cysteine (R04231, EC 6.3.2.5). Catalysed by phosphopantothenoylcysteine decarboxylase / phosphopantothenate---cysteine ligase: Halsa_1584.
3. (R)-4'-Phosphopantothenoyl-L-cysteine <=> Pantetheine 4'-phosphate. (R)-4'-Phosphopantothenoyl-L-cysteine <=> Pantetheine 4'-phosphate + CO2 (R03269, EC 4.1.1.36). Catalysed by phosphopantothenoylcysteine decarboxylase / phosphopantothenate---cysteine ligase: Halsa_1584.
4. Pantetheine 4'-phosphate <=> Dephospho-CoA. ATP + Pantetheine 4'-phosphate <=> Diphosphate + Dephospho-CoA (R03035, EC 2.7.7.3). Catalysed by pantetheine-phosphate adenylyltransferase: Halsa_1564.
5. Dephospho-CoA <=> CoA. ATP + Dephospho-CoA <=> ADP + CoA (R00130, EC 2.7.1.24). Catalysed by dephospho-CoA kinase: Halsa_1749.

## Galacturonate degradation, bacteria, galacturonate => pyruvate + glyceraldehyde-3P (module M00631, complete in this genome)
1. D-Galacturonate <=> D-Tagaturonate (R01983, EC 5.3.1.12). Catalysed by glucuronate isomerase: Halsa_0912.
2. D-Tagaturonate <=> D-Altronate. D-Altronate + NAD+ <=> D-Tagaturonate + NADH + H+ (R02555, EC 1.1.1.58). Catalysed by tagaturonate reductase: Halsa_0910.
3. D-Altronate <=> 2-Dehydro-3-deoxy-D-gluconate. D-Altronate <=> 2-Dehydro-3-deoxy-D-gluconate + H2O (R01540, EC 4.2.1.7). Catalysed by altronate hydrolase: Halsa_0913.
4. 2-Dehydro-3-deoxy-D-gluconate <=> 2-Dehydro-3-deoxy-6-phospho-D-gluconate. Reaction R01541 (Halsa_0025, Halsa_0026), as in step 4 of module M00061.
5. 2-Dehydro-3-deoxy-6-phospho-D-gluconate <=> Pyruvate + D-Glyceraldehyde 3-phosphate. Reaction R05605 (Halsa_0024), as in step 5 of module M00061.

## CMP-KDO biosynthesis, ribulose-5P => CMP-KDO (module M00063, complete in this genome)
1. D-Ribulose 5-phosphate <=> D-Arabinose 5-phosphate. D-Arabinose 5-phosphate <=> D-Ribulose 5-phosphate (R01530, EC 5.3.1.13). Catalysed by arabinose-5-phosphate isomerase: Halsa_2133.
2. D-Arabinose 5-phosphate <=> 3-Deoxy-D-manno-octulosonate 8-phosphate. 3-Deoxy-D-manno-octulosonate 8-phosphate + Orthophosphate <=> Phosphoenolpyruvate + D-Arabinose 5-phosphate + H2O (R03254, EC 2.5.1.55). Catalysed by 2-dehydro-3-deoxyphosphooctonate aldolase (KDO 8-P synthase): Halsa_2134.
3. 3-Deoxy-D-manno-octulosonate 8-phosphate <=> 3-Deoxy-D-manno-octulosonate. 3-Deoxy-D-manno-octulosonate 8-phosphate + H2O <=> 3-Deoxy-D-manno-octulosonate + Orthophosphate (R03350, EC 3.1.3.45). Catalysed by 3-deoxy-D-manno-octulosonate 8-phosphate phosphatase (KDO 8-P phosphatase): Halsa_2060.
4. 3-Deoxy-D-manno-octulosonate <=> CMP-3-deoxy-D-manno-octulosonate. CTP + 3-Deoxy-D-manno-octulosonate <=> Diphosphate + CMP-3-deoxy-D-manno-octulosonate (R03351, EC 2.7.7.38). Catalysed by 3-deoxy-manno-octulosonate cytidylyltransferase (CMP-KDO synthetase): Halsa_2135.

## C1-unit interconversion, prokaryotes (module M00140, complete in this genome)
1. Tetrahydrofolate <=> 5,10-Methylenetetrahydrofolate. 5,10-Methylenetetrahydrofolate + Glycine + H2O <=> Tetrahydrofolate + L-Serine (R00945, EC 2.1.2.1). Catalysed by glycine hydroxymethyltransferase: Halsa_0831.
2. 5,10-Methylenetetrahydrofolate <=> 5,10-Methenyltetrahydrofolate. 5,10-Methylenetetrahydrofolate + NADP+ <=> 5,10-Methenyltetrahydrofolate + NADPH (R01220, EC 1.5.1.5). Catalysed by methylenetetrahydrofolate/methylenetetrahydromethanopterin dehydrogenase (NADP+): Halsa_0940; methylenetetrahydrofolate dehydrogenase (NADP+) / methenyltetrahydrofolate cyclohydrolase: Halsa_1802.
3. 5,10-Methenyltetrahydrofolate <=> 10-Formyltetrahydrofolate. 5,10-Methenyltetrahydrofolate + H2O <=> 10-Formyltetrahydrofolate + H+ (R01655, EC 3.5.4.9). Catalysed by methylenetetrahydrofolate dehydrogenase (NADP+) / methenyltetrahydrofolate cyclohydrolase: Halsa_1802.
4. 10-Formyltetrahydrofolate <=> Tetrahydrofolate. Tetrahydrofolate + Formate + ATP <=> ADP + Orthophosphate + 10-Formyltetrahydrofolate (R00943, EC 6.3.4.3). Catalysed by formate--tetrahydrofolate ligase: Halsa_1963.

## Glycine cleavage system (module M00621, complete in this genome)
1. Glycine + Lipoylprotein <=> [Protein]-S8-aminomethyldihydrolipoyllysine + CO2 (R03425, EC 1.4.4.2). Catalysed by glycine cleavage system P protein (glycine dehydrogenase) subunit 1: Halsa_0792, Halsa_2378; glycine cleavage system P protein (glycine dehydrogenase) subunit 2: Halsa_0793, Halsa_2377.
2. [Protein]-S8-aminomethyldihydrolipoyllysine + Tetrahydrofolate <=> Dihydrolipoylprotein + 5,10-Methylenetetrahydrofolate + Ammonia (R04125, EC 2.1.2.10). Catalysed by glycine cleavage system T protein (aminomethyltransferase): Halsa_2380.
3. Dihydrolipoylprotein <=> Lipoylprotein. Dihydrolipoylprotein + NAD+ <=> Lipoylprotein + NADH + H+ (R03815, EC 1.8.1.4). Catalysed by dihydrolipoyl dehydrogenase: Halsa_0178, Halsa_0788.
